Glycolysis / Gluconeogenesis - Solibacillus silvestris DSM 12223
KEGG pathway ssil00010
Organism: Solibacillus silvestris DSM 12223 (Prokaryotes > Bacteria > Bacilli > Solibacillus)
The steps and any description are KEGG's general ones. This genome's genes are matched to them by orthology.
Class: Metabolism > Carbohydrate metabolism

Glycolysis is the process of converting glucose into pyruvate and generating small amounts of ATP (energy) and NADH (reducing power). It is a central pathway that produces important precursor metabolites: six-carbon compounds of glucose-6P and fructose-6P and three-carbon compounds of glycerone-P, glyceraldehyde-3P, glycerate-3P, phosphoenolpyruvate, and pyruvate. Acetyl-CoA, another important precursor metabolite, is produced by oxidative decarboxylation of pyruvate. When the enzyme genes of this pathway are examined in completely sequenced genomes, the reaction steps of three-carbon compounds from glycerone-P to pyruvate form a conserved core module, which is found in almost all organisms and which sometimes contains operon structures in bacterial genomes. Gluconeogenesis is a synthesis pathway of glucose from noncarbohydrate precursors. It is essentially a reversal of glycolysis with minor variations of alternative paths.

Gluconeogenesis, oxaloacetate => fructose-6P (module M00003, complete in this genome):
(1) Oxaloacetate => Phosphoenolpyruvate. ATP + Oxaloacetate <=> ADP + Phosphoenolpyruvate + CO2 (R00341, EC 4.1.1.49). Catalysed by phosphoenolpyruvate carboxykinase (ATP): SOLI23_12745.
(2) Phosphoenolpyruvate <=> 2-Phospho-D-glycerate. 2-Phospho-D-glycerate <=> Phosphoenolpyruvate + H2O (R00658, EC 4.2.1.11). Catalysed by enolase 1/2/3: eno (SOLI23_14820).
(3) 2-Phospho-D-glycerate <=> 3-Phospho-D-glycerate (R01518, EC 5.4.2.11, 5.4.2.12). Catalysed by 2,3-bisphosphoglycerate-dependent phosphoglycerate mutase: SOLI23_06410; 2,3-bisphosphoglycerate-independent phosphoglycerate mutase: SOLI23_14825.
(4) 3-Phospho-D-glycerate <=> 3-Phospho-D-glyceroyl phosphate. ATP + 3-Phospho-D-glycerate <=> ADP + 3-Phospho-D-glyceroyl phosphate (R01512, EC 2.7.2.3). Catalysed by phosphoglycerate kinase: pgk (SOLI23_14835).
(5) 3-Phospho-D-glyceroyl phosphate <=> D-Glyceraldehyde 3-phosphate. D-Glyceraldehyde 3-phosphate + Orthophosphate + NAD+ <=> 3-Phospho-D-glyceroyl phosphate + NADH + H+ (R01061, EC 1.2.1.12, 1.2.1.59). Catalysed by glyceraldehyde 3-phosphate dehydrogenase (phosphorylating): SOLI23_14840; glyceraldehyde-3-phosphate dehydrogenase (NAD(P)+) (phosphorylating): SOLI23_12280. Alternatively: D-Glyceraldehyde 3-phosphate + Orthophosphate + NADP+ <=> 3-Phospho-D-glyceroyl phosphate + NADPH + H+ (R01063, EC 1.2.1.59). Catalysed by glyceraldehyde-3-phosphate dehydrogenase (NAD(P)+) (phosphorylating): SOLI23_12280.
(6) D-Glyceraldehyde 3-phosphate <=> Glycerone phosphate (R01015, EC 5.3.1.1). Catalysed by triosephosphate isomerase (TIM): tpiA (SOLI23_14830).
(7) Glycerone phosphate + D-Glyceraldehyde 3-phosphate <=> D-Fructose 1,6-bisphosphate. D-Fructose 1,6-bisphosphate <=> Glycerone phosphate + D-Glyceraldehyde 3-phosphate (R01068, EC 4.1.2.13). Catalysed by fructose-bisphosphate aldolase, class II: SOLI23_01445.
(8) D-Fructose 1,6-bisphosphate => D-Fructose 6-phosphate. D-Fructose 1,6-bisphosphate + H2O <=> D-Fructose 6-phosphate + Orthophosphate (R00762, EC 3.1.3.11). Catalysed by fructose-1,6-bisphosphatase II: glpX (SOLI23_01460).

Pyruvate oxidation, pyruvate => acetyl-CoA (module M00307, complete in this genome):
(1) Pyruvate + Thiamin diphosphate => 2-(alpha-Hydroxyethyl)thiamine diphosphate. Pyruvate + Thiamin diphosphate <=> 2-(alpha-Hydroxyethyl)thiamine diphosphate + CO2 (R00014, EC 1.2.4.1). Catalysed by pyruvate dehydrogenase E1 component subunit alpha: SOLI23_02795; pyruvate dehydrogenase E1 component subunit beta: SOLI23_02800.
(2) 2-(alpha-Hydroxyethyl)thiamine diphosphate + Enzyme N6-(lipoyl)lysine <=> [Dihydrolipoyllysine-residue acetyltransferase] S-acetyldihydrolipoyllysine + Thiamin diphosphate (R03270, EC 1.2.4.1). Catalysed by pyruvate dehydrogenase E1 component subunit alpha: SOLI23_02795; pyruvate dehydrogenase E1 component subunit beta: SOLI23_02800.
(3) [Dihydrolipoyllysine-residue acetyltransferase] S-acetyldihydrolipoyllysine <=> Acetyl-CoA + Enzyme N6-(dihydrolipoyl)lysine. Acetyl-CoA + Enzyme N6-(dihydrolipoyl)lysine <=> CoA + [Dihydrolipoyllysine-residue acetyltransferase] S-acetyldihydrolipoyllysine (R02569, EC 2.3.1.12). Catalysed by pyruvate dehydrogenase E2 component (dihydrolipoyllysine-residue acetyltransferase): SOLI23_02805.
Alternative to steps 1-3: Pyruvate => Acetyl-CoA. Pyruvate + CoA + NAD+ <=> Acetyl-CoA + CO2 + NADH + H+ (R00209, EC 1.2.1.104). Catalysed by pyruvate dehydrogenase E1 component subunit alpha: SOLI23_02795; pyruvate dehydrogenase E1 component subunit beta: SOLI23_02800; dihydrolipoyl dehydrogenase: SOLI23_02810, SOLI23_05145, SOLI23_10215; pyruvate dehydrogenase E2 component (dihydrolipoyllysine-residue acetyltransferase): SOLI23_02805. Alternatively: 2 Reduced ferredoxin + Acetyl-CoA + CO2 + 2 H+ <=> 2 Oxidized ferredoxin + Pyruvate + CoA (R01196, EC 1.2.7.11). Catalysed by 2-oxoglutarate/2-oxoacid ferredoxin oxidoreductase subunit alpha: SOLI23_04105; 2-oxoglutarate/2-oxoacid ferredoxin oxidoreductase subunit beta: SOLI23_04110.
(4) Enzyme N6-(dihydrolipoyl)lysine <=> Enzyme N6-(lipoyl)lysine. Enzyme N6-(dihydrolipoyl)lysine + NAD+ <=> Enzyme N6-(lipoyl)lysine + NADH + H+ (R07618, EC 1.8.1.4). Catalysed by dihydrolipoyl dehydrogenase: SOLI23_02810, SOLI23_05145, SOLI23_10215.

Glycolysis (Embden-Meyerhof pathway), glucose => pyruvate (module M00001, partly present):
(1) alpha-D-Glucose => alpha-D-Glucose 6-phosphate. ATP + alpha-D-Glucose <=> ADP + alpha-D-Glucose 6-phosphate (R01786, EC 2.7.1.2). Catalysed by glucokinase: SOLI23_16170.
(2) alpha-D-Glucose 6-phosphate <=> D-Fructose 6-phosphate. Reaction R13199. No gene is listed for this step.
(3) D-Fructose 6-phosphate => D-Fructose 1,6-bisphosphate. ATP + D-Fructose 6-phosphate <=> ADP + D-Fructose 1,6-bisphosphate (R00756, EC 2.7.1.11). Catalysed by 6-phosphofructokinase 1: SOLI23_12370.
(4) D-Fructose 1,6-bisphosphate <=> Glycerone phosphate + D-Glyceraldehyde 3-phosphate. Reaction R01068 (SOLI23_01445), as in step 7 of module M00003.
(5) Glycerone phosphate <=> D-Glyceraldehyde 3-phosphate. Reaction R01015 (tpiA), as in step 6 of module M00003.
(6) D-Glyceraldehyde 3-phosphate <=> 3-Phospho-D-glyceroyl phosphate. Reaction R01061 (SOLI23_14840, SOLI23_12280), as in step 5 of module M00003. Alternatively: Reaction R01063 (SOLI23_12280), as in step 5 of module M00003.
(7) 3-Phospho-D-glyceroyl phosphate <=> 3-Phospho-D-glycerate. Reaction R01512 (pgk), as in step 4 of module M00003.
(8) 3-Phospho-D-glycerate <=> 2-Phospho-D-glycerate. Reaction R01518 (SOLI23_06410, SOLI23_14825), as in step 3 of module M00003.
(9) 2-Phospho-D-glycerate <=> Phosphoenolpyruvate. Reaction R00658 (eno), as in step 2 of module M00003.
(10) Phosphoenolpyruvate => Pyruvate. ATP + Pyruvate <=> ADP + Phosphoenolpyruvate (R00200, EC 2.7.1.40). Catalysed by pyruvate kinase: SOLI23_12365.

Further reactions:
beta-D-Glucose => beta-D-Glucose 6-phosphate. ATP + beta-D-Glucose <=> ADP + beta-D-Glucose 6-phosphate (R01600, EC 2.7.1.2). Catalysed by glucokinase: SOLI23_16170.
Acetyl-CoA => Acetate. ATP + Acetate + CoA <=> ADP + Acetyl-CoA + Orthophosphate (R00229, EC 6.2.1.13). Catalysed by acetate---CoA ligase (ADP-forming): SOLI23_10045.
Acetate => Acetyl-CoA. ATP + Acetate + CoA <=> AMP + Diphosphate + Acetyl-CoA (R00235, EC 6.2.1.1). Catalysed by acetyl-CoA synthetase: SOLI23_12455, SOLI23_12540.
Acetaldehyde <=> Acetate. Acetaldehyde + NAD+ + H2O <=> Acetate + NADH + H+ (R00710, EC 1.2.1.3). Catalysed by aldehyde dehydrogenase (NAD+): SOLI23_02560, SOLI23_06025, SOLI23_09390, SOLI23_10005.
Acetaldehyde <=> Acetate. Acetaldehyde + NADP+ + H2O <=> Acetate + NADPH + H+ (R00711, EC 1.2.1.-). Catalysed by aldehyde dehydrogenase: SOLI23_00850, SOLI23_17935.
Ethanol <=> Acetaldehyde. Ethanol + NAD+ <=> Acetaldehyde + NADH + H+ (R00754, EC 1.1.1.1). Catalysed by S-(hydroxymethyl)glutathione dehydrogenase / alcohol dehydrogenase: SOLI23_07300, SOLI23_18015; alcohol dehydrogenase, propanol-preferring: SOLI23_09385, SOLI23_16020.
D-Glucose 1-phosphate <=> alpha-D-Glucose 6-phosphate (R00959, EC 5.4.2.2). Catalysed by phosphoglucomutase: SOLI23_03990.

Modules complete in this genome:
Glycolysis, core module involving three-carbon compounds (M00002)
Gluconeogenesis, oxaloacetate => fructose-6P (M00003)
Pyruvate oxidation, pyruvate => acetyl-CoA (M00307)
